Generated from BioCyc Pathway/Genome Database (SystemsBioinformatics/pub-data): polybrominated dihydroxylated diphenyl ethers biosynthesis
Organism: Pseudomonas putida KT2440
4 reactions.

1. RXN-19117, EC 1.14.19.-
   2 3,5-dibromocatechol + 4 a reduced ferredoxin [iron-sulfur] cluster + oxygen + 3 H+ => 5-bromo-3-(3,5-dibromo-2-hydroxyphenoxy)benzene-1,2-diol + bromide + 4 an oxidized ferredoxin [iron-sulfur] cluster + 2 H2O  (CCO-CYTOSOL)
   Note: BIOCYC: RXN-19117

2. RXN-19116, EC 1.14.19.-
   2 3,5-dibromocatechol + 4 a reduced ferredoxin [iron-sulfur] cluster + oxygen + 3 H+ => 5-bromo-3-(2,4-dibromo-6-hydroxyphenoxy)benzene-1,2-diol + bromide + 4 an oxidized ferredoxin [iron-sulfur] cluster + 2 H2O  (CCO-CYTOSOL)
   Note: BIOCYC: RXN-19116

3. RXN-19115, EC 1.14.19.-
   2 3,5-dibromocatechol + 4 a reduced ferredoxin [iron-sulfur] cluster + oxygen + 3 H+ => 3-bromo-5-(2,4-dibromo-6-hydroxyphenoxy)benzene-1,2-diol + bromide + 4 an oxidized ferredoxin [iron-sulfur] cluster + 2 H2O  (CCO-CYTOSOL)
   Note: BIOCYC: RXN-19115

4. RXN-19118, EC 1.14.19.-
   2 3,5-dibromocatechol + 4 a reduced ferredoxin [iron-sulfur] cluster + oxygen + 3 H+ => 3-bromo-5-(3,5-dibromo-2-hydroxyphenoxy)benzene-1,2-diol + bromide + 4 an oxidized ferredoxin [iron-sulfur] cluster + 2 H2O  (CCO-CYTOSOL)
   Note: BIOCYC: RXN-19118